Cationic antimicrobial peptide (CAMP) resistance - Ensifer adhaerens Casida A
KEGG pathway eah01503
Organism: Ensifer adhaerens Casida A (Prokaryotes > Bacteria > Alphaproteobacteria > Ensifer)
The steps and any description are KEGG's general ones. This genome's genes are matched to them by orthology.
Class: Human Diseases > Drug resistance: antimicrobial

Cationic antimicrobial peptides (CAMPs) play an important role in host defense against microbial infection and are key components of the innate immune response. These are found among all classes of life ranging from prokaryotes to humans. In addition to the natural peptides, thousands of synthetic variants have been produced. CAMPs weaken the integrity of the bacterial inner and outer membranes and subsequently kill bacterial cells. On the other hand, bacteria have developed a number of mechanisms against CAMPs. These resistance mechanisms include decreased affinity to CAMPs by substitution of anionic cell surface constituents with cationic molecules; biosynthesis and crosslinking of cell envelope components; external trapping mechanisms that bind or neutralize the CAMPs by direct secretion of proteins, or the release of CAMPs binding molecules from the host cell surface; membrane efflux pumps; and production of peptidases.

[Interactions and regulation (reference wiring, genes placed by orthology)]
- Key: -> activation, -| inhibition, => induced expression, =| repressed expression, --- binding, -+- dissociation, ..> indirect effect, -/- lost interaction, ... state change.
- FA04_10720 [acrA] group (FA04_10720 [acrA], FA04_13085 [acrA], FA04_16020 [acrA], FA04_18470 [acrA], FA04_20460 [acrA], FA04_20860 [acrA]) --- FA04_10715 [acrB] group (FA04_10715 [acrB], FA04_13090 [acrB], FA04_16015 [acrB], FA04_18465 [acrB], FA04_20465 [acrB], FA04_20855 [acrB])
- the complex of FA04_10720 [acrA] group + FA04_10715 [acrB] group --- FA04_06400 [tolC]/FA04_23555 [tolC]/FA04_31585 [tolC]
- FA04_06360 [lpxA] -> KDO2-lipid A

[Genes]
- FA04_22775: sulfatase [K03760; EC 2.7.8.43]
- FA04_05340: N-acetylmuramoyl-L-alanine amidase [K01448; EC 3.5.1.28]
- FA04_02045: hypothetical protein [K19236]
- FA04_02050: hypothetical protein [K19236]
- FA04_03330: hypothetical protein [K19236]
- FA04_04055: hypothetical protein [K19236]
- FA04_10045: carnitine operon oxidoreductase [K19236]
- FA04_25855: oxidoreductase [K19236]
- FA04_30430: hypothetical protein [K19236]
- FA04_03785: serine peptidase [K04771; EC 3.4.21.107]
- FA04_10620: serine protease [K04771; EC 3.4.21.107]
- FA04_10720: efflux transporter periplasmic adaptor subunit [K03585]
- FA04_13085: efflux transporter periplasmic adaptor subunit [K03585]
- FA04_16020: hypothetical protein [K03585]
- FA04_18470: efflux transporter periplasmic adaptor subunit [K03585]
- FA04_20460: efflux transporter periplasmic adaptor subunit [K03585]
- FA04_20860: efflux transporter periplasmic adaptor subunit [K03585]
- FA04_10715: multidrug transporter AcrB [K18138]
- FA04_13090: ABC transporter permease [K18138]
- FA04_16015: ABC transporter permease [K18138]
- FA04_18465: multidrug efflux RND transporter permease subunit [K18138]
- FA04_20465: RND transporter [K18138]
- FA04_20855: RND transporter [K18138]
- FA04_06400: transporter [K12340]
- FA04_23555: hypothetical protein [K12340]
- FA04_31585: hypothetical protein [K12340]
- FA04_06360: acyl-[acyl-carrier-protein]--UDP-N-acetylglucosamine O-acyltransferase [K00677; EC 2.3.1.129]
- FA04_04540: hypothetical protein [K14205; EC 2.3.2.3]
